One subsystem of AGORA2 Salmonella enterica subsp enterica serovar Enteritidis str CDC 2010K 1808, a genome-scale metabolic model of Salmonella enterica subsp enterica serovar Enteritidis str CDC 2010K 1808, version 2.01: 12 reactions and 11 genes.

1. 3-methyl-2-oxobutanoate hydroxymethyltransferase, EC 2.1.2.11
   3-methyl-2-oxobutanoate + H2O + 5,10-Methylenetetrahydrofolate -> 2-Dehydropantoate + 5,6,7,8-Tetrahydrofolate  (cytosol)
   Genes: 886721.3.1044.peg

2. 2-dehydropantoate 2-reductase, EC 1.1.1.169
   2-Dehydropantoate + H+ + NADPH -> NADP+ + (R)-Pantoate  (cytosol)
   Genes: 886721.3.2905.peg or 886721.3.3616.peg

3. pantothenate synthase, EC 6.3.2.1
   beta-alanine + ATP + (R)-Pantoate -> AMP + H+ + (R)-Pantothenate + Diphosphate  (cytosol)
   Genes: 886721.3.1045.peg

4. Pantothenate Kinase, EC 2.7.1.33
   ATP + (R)-Pantothenate -> D-4-Phosphopantothenate + ADP + H+  (cytosol)
   Genes: 886721.3.3882_7.peg

5. Phosphopantothenate-Cysteine Ligase, EC 6.3.2.-, 6.3.2.5
   D-4-Phosphopantothenate + ATP + L-cysteine -> N-((R)-4-Phosphopantothenoyl)-L-cysteine + AMP + H+ + Diphosphate  (cytosol)
   Genes: SEEE1808_RS28600

6. Phosphopantothenoylcysteine Decarboxylase, EC 4.1.1.36
   N-((R)-4-Phosphopantothenoyl)-L-cysteine + H+ -> CO2 + Pantetheine 4-phosphate  (cytosol)
   Genes: 886721.3.930.peg

7. Phosphopantetheine Adenylyltransferase (Ec 2.7.7.3)
   ATP + H+ + Pantetheine 4-phosphate -> Dephospho-CoA + Diphosphate  (cytosol)
   Genes: 886721.3.935_15.peg

8. Dephospho Coenzyme A Kinase, EC 2.7.1.24
   ATP + Dephospho-CoA -> ADP + CoA + H+  (cytosol)
   Genes: 886721.3.1092_12.peg

9. ATP:Pantothenate 4-Phosphotransferase, EC 2.7.1.33
   ATP + pantetheine <-> ADP + H+ + Pantetheine 4-phosphate  (cytosol)
   Genes: 886721.3.3882_7.peg

10. (R)-4-Phosphopantothenate:L-Cysteine Ligase Ec:6.3.2.5
   D-4-Phosphopantothenate + CTP + L-cysteine -> N-((R)-4-Phosphopantothenoyl)-L-cysteine + CMP + H+ + Diphosphate  (cytosol)
   Genes: 886721.3.930.peg

11. acyl-carrier protein synthase, EC 2.7.8.7
   apoprotein + CoA -> acyl carrier protein + H+ + adenosine 3,5-bismonophosphate(4-)  (cytosol)
   Genes: SEEE1808_RS37805

12. [acyl-carrier-protein] phosphodiesterase, EC 3.1.4.14
   acyl carrier protein + H2O -> apoprotein + H+ + Pantetheine 4-phosphate  (cytosol)
   Genes: SEEE1808_RS41045

Subsystem: CoA synthesis